Pentose phosphate pathway in Comamonas aquatica CJG
Subsystem of EMBL GEMs Comamonas aquatica CJG, a genome-scale metabolic model of Comamonas aquatica CJG. It holds 10 reactions and 9 genes.
The model file names no subsystems; reactions are grouped by the subsystem or pathway that their identifiers have in BiGG, VMH, KEGG or MetaCyc, so a group may be only a fragment of its pathway.

1. 6-phosphogluconate dehydratase, EC 4.2.1.12
   6-Phospho-D-gluconate → 2-Dehydro-3-deoxy-D-gluconate 6-phosphate + H2O  (cytosol)
   Genes: WP_045266989.1

2. 2-dehydro-3-deoxy-phosphogluconate aldolase, EC 4.1.2.55
   2-Dehydro-3-deoxy-D-gluconate 6-phosphate → Glyceraldehyde 3-phosphate + Pyruvate  (cytosol)
   Genes: WP_045266988.1

3. Transaldolase, EC 2.2.1.2
   Glyceraldehyde 3-phosphate + Sedoheptulose 7-phosphate ⇌ D-Erythrose 4-phosphate + D-Fructose 6-phosphate  (cytosol)
   Genes: WP_045266049.1

4. Sedoheptulose 1,7-bisphosphate D-glyceraldehyde-3-phosphate-lyase, EC 4.1.2.13
   Sedoheptulose 1,7-bisphosphate ⇌ Dihydroxyacetone phosphate + D-Erythrose 4-phosphate  (cytosol)
   Genes: fba

5. Transketolase, EC 2.2.1.1
   D-Erythrose 4-phosphate + D-Xylulose 5-phosphate ⇌ D-Fructose 6-phosphate + Glyceraldehyde 3-phosphate  (cytosol)
   Genes: WP_045265874.1

6. Transketolase, EC 2.2.1.1
   Alpha-D-Ribose 5-phosphate + D-Xylulose 5-phosphate ⇌ Glyceraldehyde 3-phosphate + Sedoheptulose 7-phosphate  (cytosol)
   Genes: WP_045265874.1

7. Phosphofructokinase (s7p), EC 2.7.1.11
   ATP + Sedoheptulose 7-phosphate → ADP + H+ + Sedoheptulose 1,7-bisphosphate  (cytosol)
   Genes: WP_045267316.1

8. Glucose 6 phosphate isomerase, EC 5.3.1.9
   D-Glucose 6-phosphate ⇌ Beta D glucose 6 phosphate  (cytosol)
   Genes: WP_045266051.1

9. Ribose-5-phosphate isomerase, EC 5.3.1.6
   Alpha-D-Ribose 5-phosphate ⇌ D-Ribulose 5-phosphate  (cytosol)
   Genes: WP_045266720.1

10. Ribulose 5-phosphate 3-epimerase, EC 5.1.3.1
   D-Ribulose 5-phosphate ⇌ D-Xylulose 5-phosphate  (cytosol)
   Genes: rpe

Genes: WP_045266988.1, WP_045266989.1, fba, WP_045266051.1, WP_045267316.1, rpe, WP_045266720.1, WP_045266049.1, WP_045265874.1